A KEGG organism pathway
Organism: Brevundimonas sp. LM2 (Prokaryotes > Bacteria > Alphaproteobacteria > Brevundimonas)
Genes are placed on KEGG's reference pathway by orthology. The organism may not use every step.

## Interactions and regulation (reference wiring, genes placed by orthology)
* Key: -> activation, -| inhibition, => induced expression, =| repressed expression, --- binding, -+- dissociation, ..> indirect effect, -/- lost interaction, ... state change.
* Orthophosphate is linked to the complex of BZG35_12195 [pstB] + BZG35_12200 [pstA] + BZG35_12205 [pstC] + BZG35_16060 [pstS] (relation type not given)
* Nitrate/Nitrite/Cyanate is linked to the complex of BZG35_16875 [nrtC] + BZG35_16880 [nrtB] + BZG35_16885 [nrtA] (relation type not given)
* Orthophosphoric monoester is linked to the complex of BZG35_16075 [phnC] + BZG35_16065 [phnE] + BZG35_16070 [phnD] (relation type not given)
* Capsular polysaccharide is linked to the complex of BZG35_03895 [kpsM] + BZG35_03885 [kpsT] + BZG35_03890 [kpsE] (relation type not given)
* Molybdate is linked to the complex of BZG35_10735 [modC] + BZG35_10740 [modB] + BZG35_10745 [modA] (relation type not given)
* L-Amino acid is linked to BZG35_10235 [aapJ] (relation type not given)
* Lipoprotein is linked to the complex of BZG35_10000 [lolD] + BZG35_10005 [lolC_E_F] (relation type not given)
* Lipopolysaccharide is linked to the complex of BZG35_03975 [lptB] + BZG35_11660 [lptG] + BZG35_11655 [lptF] (relation type not given)
* Heme is linked to the complex of BZG35_03285 [ccmA] + BZG35_03280 [ccmB] + BZG35_00675 [ccmC] (relation type not given)
* D-Methionine is linked to the complex of BZG35_09005 [metN] + BZG35_09010 [metI] + BZG35_09015 [metQ] (relation type not given)
* Phospholipid is linked to the complex of BZG35_12885 [mlaF] + BZG35_12890 [mlaE] + BZG35_12880 [mlaD] (relation type not given)

## Genes
* BZG35_16885: nitrate ABC transporter substrate-binding protein [K15576]
* BZG35_16880: nitrate ABC transporter permease [K15577]
* BZG35_16875: nitrate/sulfonate/bicarbonate ABC transporter ATP-binding protein [K15578; EC 7.3.2.4]
* BZG35_10745: molybdate ABC transporter substrate-binding protein [K02020]
* BZG35_10740: molybdate ABC transporter permease [K02018]
* BZG35_10735: hypothetical protein [K02017; EC 7.3.2.5]
* BZG35_12880: ABC transporter substrate-binding protein [K02067]
* BZG35_12890: ABC transporter permease [K02066]
* BZG35_12885: ABC transporter ATP-binding protein [K02065]
* BZG35_16060: phosphate ABC transporter substrate-binding protein [K02040]
* BZG35_12205: phosphate ABC transporter permease subunit PstC [K02037]
* BZG35_12200: phosphate ABC transporter, permease protein PstA [K02038]
* BZG35_12195: phosphate ABC transporter ATP-binding protein [K02036; EC 7.3.2.1]
* BZG35_16070: phosphonate ABC transporter substrate-binding protein [K02044]
* BZG35_16065: phosphonate ABC transporter, permease protein PhnE [K02042]
* BZG35_16075: phosphonate ABC transporter ATP-binding protein [K02041; EC 7.3.2.2]
* BZG35_10235: amino acid ABC transporter substrate-binding protein [K09969]
* BZG35_09015: methionine ABC transporter substrate-binding protein [K02073]
* BZG35_09010: metal ABC transporter permease [K02072]
* BZG35_09005: methionine ABC transporter ATP-binding protein [K02071]
* BZG35_03890: chain-length determining protein [K10107]
* BZG35_03895: ABC transporter [K09688]
* BZG35_03885: ATP-binding protein [K09689; EC 7.6.2.12]
* BZG35_13015: ABC transporter [K20461]
* BZG35_13020: ABC transporter ATP-binding protein [K20459]
* BZG35_10005: multidrug ABC transporter substrate-binding protein [K09808]
* BZG35_10000: ABC transporter [K09810; EC 7.6.2.-]
* BZG35_00680: heme exporter protein CcmD [K02196]
* BZG35_00675: heme transporter HemC [K02195]
* BZG35_03280: heme exporter protein CcmB [K02194]
* BZG35_03285: heme ABC exporter, ATP-binding protein CcmA [K02193; EC 7.6.2.5]
* BZG35_11655: permease [K07091]
* BZG35_11660: LPS export ABC transporter permease LptG [K11720]
* BZG35_03975: LPS export ABC transporter ATP-binding protein [K06861; EC 7.5.2.5]
* BZG35_03750: cell division protein [K09811]
* BZG35_03755: cell division ATP-binding protein FtsE [K09812]
* BZG35_09275: multidrug ABC transporter permease [K11085; EC 7.5.2.6]
* BZG35_07460: metal ABC transporter permease [K24821]
* BZG35_09765: hypothetical protein [K12541]
* BZG35_09760: hypothetical protein [K12541]
* BZG35_05720: type I secretion system permease/ATPase [K12536]

Name of this pathway: ABC transporters - Brevundimonas sp. LM2
KEGG pathway brl02010
Class: Environmental Information Processing > Membrane transport

The ATP-binding cassette (ABC) transporters form one of the largest known protein families, and are widespread in bacteria, archaea, and eukaryotes. They couple ATP hydrolysis to active transport of a wide variety of substrates such as ions, sugars, lipids, sterols, peptides, proteins, and drugs. The structure of a prokaryotic ABC transporter usually consists of three components; typically two integral membrane proteins each having six transmembrane segments, two peripheral proteins that bind and hydrolyze ATP, and a periplasmic (or lipoprotein) substrate-binding protein. Many of the genes for the three components form operons as in fact observed in many bacterial and archaeal genomes. On the other hand, in a typical eukaryotic ABC transporter, the membrane spanning protein and the ATP-binding protein are fused, forming a multi-domain protein with the membrane-spanning domain (MSD) and the nucleotide-binding domain (NBD).
